Cardiolipin Biosynthesis CL(8:0/i-13:0/a-15:0/a-21:0) (PW447429)

Organism: Mus musculus
Category: Metabolic
Propagated by homology from PW384766

Description
Cardiolipin (CL) is an important component of the inner mitochondrial membrane where it constitutes about 20% of the total lipid composition. It is essential for the optimal function of numerous enzymes that are involved in mitochondrial energy metabolism (Wikipedia). Cardiolipin biosynthesis occurs mainly in the mitochondria, but there also exists an alternative synthesis route for CDP-diacylglycerol that takes place in the endoplasmic reticulum. This second route may supplement this pathway. All membrane-localized enzymes are coloured dark green in the image. First, dihydroxyacetone phosphate (or glycerone phosphate) from glycolysis is used by the cytosolic enzyme glycerol-3-phosphate dehydrogenase [NAD(+)] to synthesize sn-glycerol 3-phosphate. Second, the mitochondrial outer membrane enzyme glycerol-3-phosphate acyltransferase esterifies an acyl-group to the sn-1 position of sn-glycerol 3-phosphate to form 1-acyl-sn-glycerol 3-phosphate (lysophosphatidic acid or LPA). Third, the enzyme 1-acyl-sn-glycerol-3-phosphate acyltransferase converts LPA into phosphatidic acid (PA or 1,2-diacyl-sn-glycerol 3-phosphate) by esterifying an acyl-group to the sn-2 position of the glycerol backbone. PA is then transferred to the inner mitochondrial membrane to continue cardiolipin synthesis. Fourth, magnesium-dependent phosphatidate cytidylyltransferase catalyzes the conversion of PA into CDP-diacylglycerol. Fifth, CDP-diacylglycerol--glycerol-3-phosphate 3-phosphatidyltransferase synthesizes phosphatidylglycerophosphate (PGP). Sixth, phosphatidylglycerophosphatase and protein-tyrosine phosphatase dephosphorylates PGP to form phosphatidylglycerol (PG). Last, cardiolipin synthase catalyzes the synthesis of cardiolipin by transferring a phosphatidyl group from a second CDP-diacylglycerol to PG. It requires a divalent metal cation cofactor.

Reactions among these elements
1. Dihydroxyacetone phosphate + NADH => Glycerol 3-phosphate + NAD; catalysed by Glycerol-3-phosphate dehydrogenase [NAD(+)], cytoplasmic (Gpd1)
2. Octanoyl-CoA + Glycerol 3-phosphate => Coenzyme A + LysoPA(8:0/0:0); catalysed by Glycerol-3-phosphate acyltransferase (Gpam)
3. LysoPA(8:0/0:0) + Isotridecanoyl-CoA => Coenzyme A + PA(8:0/i-13:0); catalysed by 1-Acyl-sn-glycerol-3-phosphate acyltransferase epsilon

Proteins
Glycerol-3-phosphate dehydrogenase [NAD(+)], cytoplasmic (Gpd1, P13707); Glycerol-3-phosphate dehydrogenase [NAD(+)], cytoplasmic (Gpd1, Q5DTS5); 1-Acyl-sn-glycerol-3-phosphate acyltransferase epsilon (Agpat5, Q9D1E8); 1-acyl-sn-glycerol-3-phosphate acyltransferase epsilon (Agpat5, Q8CGN6); Phosphatidate cytidylyltransferase 2 (Cds2, Q99L43); Phosphatidate cytidylyltransferase 2 (Cds2, Q6NSU1); CDP-diacylglycerol--glycerol-3-phosphate 3-phosphatidyltransferase, mitochondrial (Pgs1, Q8BHF7); CDP-diacylglycerol--glycerol-3-phosphate 3-phosphatidyltransferase, mitochondrial (Pgs1, Q8R4R7); Phosphatidylglycerophosphatase and protein-tyrosine phosphatase 1 (Ptpmt1, Q66GT5); Phosphatidylglycerophosphatase and protein-tyrosine phosphatase 1 (Ptpmt1, Q9D622); Glycerol-3-phosphate acyltransferase; Cardiolipin synthase

Genes in the diagram
Gpam, Crls1

Metabolites
CDP-DG(a-15:0/a-21:0); Coenzyme A; Cytidine monophosphate; Cytidine triphosphate; Dihydroxyacetone phosphate; Glycerol 3-phosphate; Hydrogen Ion; Isotridecanoyl-CoA; LysoPA(8:0/0:0); NAD; NADH; Octanoyl-CoA; PA(8:0/i-13:0); PG(16:0/16:0); Phosphate; Pyrophosphate; Water